A KEGG organism pathway
Organism: Aggregatibacter actinomycetemcomitans NUM4039 (Prokaryotes > Bacteria > other Gammaproteobacteria > Aggregatibacter)
Derived from the reference map by orthology, which does not show that the pathway is active here.

## Reactions
2-Oxo-3-hydroxy-4-phosphobutanoate <=> O-Phospho-4-hydroxy-L-threonine. O-Phospho-4-hydroxy-L-threonine + 2-Oxoglutarate <=> 2-Oxo-3-hydroxy-4-phosphobutanoate + L-Glutamate (R05085, EC 2.6.1.52). Catalysed by phosphoserine aminotransferase: AANUM_1395.
Pyridoxine phosphate => Pyridoxal phosphate. Pyridoxine phosphate + Oxygen <=> Hydrogen peroxide + Pyridoxal phosphate (R00278, EC 1.4.3.5). Catalysed by pyridoxamine 5'-phosphate oxidase: AANUM_0180.
O-Phospho-4-hydroxy-L-threonine => 4-Hydroxy-L-threonine. O-Phospho-4-hydroxy-L-threonine + H2O <=> 4-Hydroxy-L-threonine + Orthophosphate (R05086, EC 4.2.3.1). Catalysed by threonine synthase: AANUM_2323.
Pyridoxal => Pyridoxal phosphate. ATP + Pyridoxal <=> ADP + Pyridoxal phosphate (R00174, EC 2.7.1.35). Catalysed by pyridoxine kinase: AANUM_1416.
Pyridoxal phosphate => Pyridoxal. Pyridoxal phosphate + H2O <=> Pyridoxal + Orthophosphate (R00173, EC 3.1.3.74). Catalysed by pyridoxal phosphatase: AANUM_1063; sugar-phosphatase / pyridoxal phosphatase: AANUM_0611.
Pyridoxine <=> Pyridoxal. Pyridoxine + Oxygen <=> Pyridoxal + Hydrogen peroxide (R01711, EC 1.4.3.5). Catalysed by pyridoxamine 5'-phosphate oxidase: AANUM_0180.
Pyridoxine => Pyridoxine phosphate. ATP + Pyridoxine <=> ADP + Pyridoxine phosphate (R01909, EC 2.7.1.35). Catalysed by pyridoxine kinase: AANUM_1416.
Pyridoxine phosphate => Pyridoxine. Pyridoxine + Orthophosphate <=> Pyridoxine phosphate + H2O (R01911, EC 3.1.3.74). Catalysed by sugar-phosphatase / pyridoxal phosphatase: AANUM_0611.
Pyridoxamine phosphate => Pyridoxal phosphate. Pyridoxamine phosphate + H2O + Oxygen <=> Pyridoxal phosphate + Ammonia + Hydrogen peroxide (R00277, EC 1.4.3.5). Catalysed by pyridoxamine 5'-phosphate oxidase: AANUM_0180.
Pyridoxamine <=> Pyridoxal. Pyridoxamine + H2O + Oxygen <=> Pyridoxal + Ammonia + Hydrogen peroxide (R01710, EC 1.4.3.5). Catalysed by pyridoxamine 5'-phosphate oxidase: AANUM_0180.
Pyridoxamine => Pyridoxamine phosphate. ATP + Pyridoxamine <=> ADP + Pyridoxamine phosphate (R02493, EC 2.7.1.35). Catalysed by pyridoxine kinase: AANUM_1416.

Name of this pathway: Vitamin B6 metabolism - Aggregatibacter actinomycetemcomitans NUM4039
KEGG pathway aacn00750
Class: Metabolism > Metabolism of cofactors and vitamins
